1056_or_mb1_mdr_rdr_dp_mb2_lib_bz_fix (JorgeAEP/JorgeEspejel_MasterThesis): Starch and sucrose metabolism
Organism: an organism or community that the file does not name
7 reactions and 5 genes.
The model file names no subsystems; reactions are grouped by the subsystem or pathway that their identifiers have in BiGG, VMH, KEGG or MetaCyc, so a group may be only a fragment of its pathway.

- Branching glycogen 4 units <=> Glycogen 4 units linear glucan in the cytosol. Glycogen debranching enzyme  bglyg4n   glyg4n, encoded by LGNGDG_04624.
- Branching glycogen 4 units + H2O => Maltotetraose in the cytosol. Isoamylase, encoded by LGNGDG_04624.
- ATP + Maltose <=> ADP + H+ + Alpha-maltose 1-phosphate in the cytosol. RXN-12960, encoded by LGNGDG_04622.
- 2 Alpha-maltose 1-phosphate => Glycogen 4 units linear glucan + 2 Phosphate in the cytosol. Maltosyltransferase  4 units specific, encoded by LGNGDG_04621.
- H2O + Maltose => 2 D-Glucose in the cytosol. Alpha glucosidase (EC 3.2.1.20), encoded by LGNGDG_02237. KEGG R00028; MetaNetX MNXR101350.
- H2O + Maltose 6'-phosphate <=> D-Glucose 6-phosphate + D-Glucose in the cytosol. Maltose 6  phosphate glucosidase (EC 3.2.1.122), no gene assigned. Rhea 20421, 20422; KEGG R00838, R06115; MetaNetX MNXR101336.
- Maltose + Phosphate => H2O + Maltose 6'-phosphate in the cytosol. MNXR86162, encoded by LGNGDG_03201.

Genes: LGNGDG_04624, LGNGDG_04622, LGNGDG_02237, LGNGDG_04621, LGNGDG_03201